A KEGG organism pathway
Organism: Bacillus thuringiensis serovar kurstaki YBT-1520 (Prokaryotes > Bacteria > Bacilli > Bacillus)
Projected from a reference pathway through KEGG orthologs, so not all of it need apply to this organism.
Only part of this genome's gene assignments is listed here.

Reaction sequence 1
1. Oxaloacetate + Acetyl-CoA => Citrate. Citrate + CoA <=> Acetyl-CoA + H2O + Oxaloacetate (R00351, EC 2.3.3.1, 2.3.3.5). Catalysed by citrate synthase: YBT1520_12600; 2-methylcitrate synthase: YBT1520_24270.
2. Citrate => Isocitrate. Citrate <=> cis-Aconitate + H2O (R01325, EC 4.2.1.3). Catalysed by aconitate hydratase A / 2-methylisocitrate dehydratase: YBT1520_19220. Then: Isocitrate <=> cis-Aconitate + H2O (R01900, EC 4.2.1.3). Catalysed by aconitate hydratase A / 2-methylisocitrate dehydratase: YBT1520_19220. Alternatively: Citrate <=> Isocitrate (R01324, EC 4.2.1.3). Catalysed by aconitate hydratase A / 2-methylisocitrate dehydratase: YBT1520_19220.
3. Isocitrate => 2-Oxoglutarate. Isocitrate + NADP+ <=> Oxalosuccinate + NADPH + H+ (R01899, EC 1.1.1.42). Catalysed by isocitrate dehydrogenase: YBT1520_24265. Then: Oxalosuccinate <=> 2-Oxoglutarate + CO2 (R00268, EC 1.1.1.42). Catalysed by isocitrate dehydrogenase: YBT1520_24265. Alternatively: Isocitrate + NADP+ <=> 2-Oxoglutarate + CO2 + NADPH + H+ (R00267, EC 1.1.1.42). Catalysed by isocitrate dehydrogenase: YBT1520_24265.

Reaction sequence 2 (genes listed for only part of it)
1. L-Glutamate => N-Acetyl-L-glutamate. Acetyl-CoA + L-Glutamate <=> CoA + N-Acetyl-L-glutamate (R00259, EC 2.3.1.1). Catalysed by glutamate N-acetyltransferase / amino-acid N-acetyltransferase: argJ (YBT1520_21975).
2. N-Acetyl-L-glutamate => N-Acetyl-L-glutamate 5-phosphate. ATP + N-Acetyl-L-glutamate <=> ADP + N-Acetyl-L-glutamate 5-phosphate (R02649, EC 2.7.2.8). Catalysed by acetylglutamate kinase: YBT1520_21970.
3. N-Acetyl-L-glutamate 5-phosphate => N-Acetyl-L-glutamate 5-semialdehyde. N-Acetyl-L-glutamate 5-semialdehyde + Orthophosphate + NADP+ <=> N-Acetyl-L-glutamate 5-phosphate + NADPH + H+ (R03443, EC 1.2.1.38). Catalysed by N-acetyl-gamma-glutamyl-phosphate reductase: argC (YBT1520_21980).
4. N-Acetyl-L-glutamate 5-semialdehyde => N-Acetylornithine. Reaction R02283.
5. N-Acetylornithine => L-Ornithine. N-Acetylornithine + L-Glutamate <=> L-Ornithine + N-Acetyl-L-glutamate (R02282, EC 2.3.1.35). Catalysed by glutamate N-acetyltransferase / amino-acid N-acetyltransferase: argJ.

Reaction sequence 3
1. 3-Methyl-2-oxobutanoic acid + Acetyl-CoA => alpha-Isopropylmalate. alpha-Isopropylmalate + CoA <=> Acetyl-CoA + 3-Methyl-2-oxobutanoic acid + H2O (R01213, EC 2.3.3.13). Catalysed by 2-isopropylmalate synthase: YBT1520_08095.
2. alpha-Isopropylmalate => (2R,3S)-3-Isopropylmalate. alpha-Isopropylmalate <=> 2-Isopropylmaleate + H2O (R03968, EC 4.2.1.33). Catalysed by 3-isopropylmalate/(R)-2-methylmalate dehydratase large subunit: YBT1520_08105; 3-isopropylmalate/(R)-2-methylmalate dehydratase small subunit: leuD (YBT1520_08110). Then: (2R,3S)-3-Isopropylmalate <=> 2-Isopropylmaleate + H2O (R04001, EC 4.2.1.33). Catalysed by 3-isopropylmalate/(R)-2-methylmalate dehydratase large subunit: YBT1520_08105; 3-isopropylmalate/(R)-2-methylmalate dehydratase small subunit: leuD.
3. (2R,3S)-3-Isopropylmalate => 4-Methyl-2-oxopentanoate. (2R,3S)-3-Isopropylmalate + NAD+ <=> (2S)-2-Isopropyl-3-oxosuccinate + NADH + H+ (R04426, EC 1.1.1.85). Catalysed by 3-isopropylmalate dehydrogenase: YBT1520_08100. Then: 4-Methyl-2-oxopentanoate + CO2 <=> (2S)-2-Isopropyl-3-oxosuccinate (R01652). Non-enzymatic.

Reaction sequence 4 (genes listed for only part of it)
1. Pyruvate => (R)-2-Methylmalate. Reaction R07399.
2. (R)-2-Methylmalate => 2-Methylmaleate. (R)-2-Methylmalate <=> 2-Methylmaleate + H2O (R03896, EC 4.2.1.35). Catalysed by 3-isopropylmalate/(R)-2-methylmalate dehydratase large subunit: YBT1520_08105; 3-isopropylmalate/(R)-2-methylmalate dehydratase small subunit: leuD.
3. 2-Methylmaleate => D-erythro-3-Methylmalate. 2-Methylmaleate + H2O <=> D-erythro-3-Methylmalate (R03898, EC 4.2.1.35). Catalysed by 3-isopropylmalate/(R)-2-methylmalate dehydratase large subunit: YBT1520_08105; 3-isopropylmalate/(R)-2-methylmalate dehydratase small subunit: leuD.
4. D-erythro-3-Methylmalate => 2-Oxobutanoate. 2-Oxobutanoate + CO2 + NADH + H+ <=> D-erythro-3-Methylmalate + NAD+ (R00994, EC 1.1.1.85). Catalysed by 3-isopropylmalate dehydrogenase: YBT1520_08100.

Further reactions
* 3-Methyl-2-oxobutanoic acid <=> L-Valine. L-Valine + 2-Oxoglutarate <=> 3-Methyl-2-oxobutanoic acid + L-Glutamate (R01214, EC 2.6.1.42). Catalysed by branched-chain amino acid aminotransferase: YBT1520_08075, YBT1520_10080.
* (S)-3-Methyl-2-oxopentanoic acid <=> L-Isoleucine. L-Isoleucine + 2-Oxoglutarate <=> (S)-3-Methyl-2-oxopentanoic acid + L-Glutamate (R02199, EC 2.6.1.42). Catalysed by branched-chain amino acid aminotransferase: YBT1520_08075, YBT1520_10080.
* L-Aspartate => 4-Phospho-L-aspartate. ATP + L-Aspartate <=> ADP + 4-Phospho-L-aspartate (R00480, EC 2.7.2.4). Catalysed by aspartate kinase: YBT1520_09940, YBT1520_20185.
* 4-Phospho-L-aspartate => L-Aspartate 4-semialdehyde. L-Aspartate 4-semialdehyde + Orthophosphate + NADP+ <=> 4-Phospho-L-aspartate + NADPH + H+ (R02291, EC 1.2.1.11). Catalysed by aspartate-semialdehyde dehydrogenase: YBT1520_12965, YBT1520_20190.
* Links 2-Oxoglutarate + L-Phenylalanine and L-Glutamate + Phenylpyruvate. L-Phenylalanine + 2-Oxoglutarate <=> Phenylpyruvate + L-Glutamate (R00694, EC 2.6.1.1). Catalysed by aspartate aminotransferase: YBT1520_08855.
* Links 2-Oxoglutarate + L-Tyrosine and L-Glutamate + 3-(4-Hydroxyphenyl)pyruvate. L-Tyrosine + 2-Oxoglutarate <=> 3-(4-Hydroxyphenyl)pyruvate + L-Glutamate (R00734, EC 2.6.1.1). Catalysed by aspartate aminotransferase: YBT1520_08855.
* 2-Oxoglutarate => Succinyl-CoA. 2 Reduced ferredoxin + Succinyl-CoA + CO2 + 2 H+ <=> 2 Oxidized ferredoxin + 2-Oxoglutarate + CoA (R01197, EC 1.2.7.11, 1.2.7.3). Catalysed by 2-oxoglutarate/2-oxoacid ferredoxin oxidoreductase subunit alpha: YBT1520_20060; 2-oxoglutarate/2-oxoacid ferredoxin oxidoreductase subunit beta: YBT1520_20055.
* 2-Oxoglutarate => Succinyl-CoA. 2-Oxoglutarate + CoA + NAD+ <=> Succinyl-CoA + CO2 + NADH + H+ (R08549, EC 1.2.1.105). Catalysed by 2-oxoglutarate dehydrogenase E1 component: sucA (YBT1520_07400); dihydrolipoyl dehydrogenase: acoL (YBT1520_15880), YBT1520_21080, YBT1520_22140; 2-oxoglutarate dehydrogenase E2 component (dihydrolipoamide succinyltransferase): YBT1520_07395.
* 2-Oxoadipate => Glutaryl-CoA. 2-Oxoadipate + CoA + NAD+ <=> Glutaryl-CoA + CO2 + NADH + H+ (R01933, EC 1.2.1.-). Catalysed by dihydrolipoyl dehydrogenase: acoL, YBT1520_21080, YBT1520_22140; 2-oxoglutarate dehydrogenase E2 component (dihydrolipoamide succinyltransferase): YBT1520_07395.
* Pyruvate => Acetyl-CoA. Pyruvate + CoA + NAD+ <=> Acetyl-CoA + CO2 + NADH + H+ (R00209, EC 1.2.1.104). Catalysed by pyruvate dehydrogenase E1 component subunit alpha: YBT1520_21095; pyruvate dehydrogenase E1 component subunit beta: YBT1520_21090; dihydrolipoyl dehydrogenase: acoL, YBT1520_21080, YBT1520_22140; pyruvate dehydrogenase E2 component (dihydrolipoyllysine-residue acetyltransferase): YBT1520_15875, YBT1520_21085.
* Pyruvate => Acetyl-CoA. 2 Reduced ferredoxin + Acetyl-CoA + CO2 + 2 H+ <=> 2 Oxidized ferredoxin + Pyruvate + CoA (R01196, EC 1.2.7.11). Catalysed by 2-oxoglutarate/2-oxoacid ferredoxin oxidoreductase subunit alpha: YBT1520_20060; 2-oxoglutarate/2-oxoacid ferredoxin oxidoreductase subunit beta: YBT1520_20055.
* 3-Methyl-2-oxobutanoic acid => 2-Methylpropanoyl-CoA. 3-Methyl-2-oxobutanoic acid + CoA + NAD+ <=> 2-Methylpropanoyl-CoA + CO2 + NADH + H+ (R01210, EC 1.2.1.25). Catalysed by 2-oxoisovalerate dehydrogenase E1 component subunit beta: YBT1520_22130; dihydrolipoyl dehydrogenase: acoL, YBT1520_21080, YBT1520_22140; 2-oxoisovalerate dehydrogenase E2 component (dihydrolipoyl transacylase): YBT1520_22120.
* 2-Oxobutanoate <=> (S)-2-Aminobutanoate. (S)-2-Aminobutanoate + 2-Oxoglutarate <=> 2-Oxobutanoate + L-Glutamate (R10991, EC 2.6.1.42). Catalysed by branched-chain amino acid aminotransferase: YBT1520_08075, YBT1520_10080.
* (S)-3-Methyl-2-oxopentanoic acid => (S)-2-Methylbutanoyl-CoA. (S)-3-Methyl-2-oxopentanoic acid + CoA + NAD+ <=> (S)-2-Methylbutanoyl-CoA + CO2 + NADH + H+ (R03171, EC 1.2.1.25). Catalysed by 2-oxoisovalerate dehydrogenase E1 component subunit beta: YBT1520_22130; dihydrolipoyl dehydrogenase: acoL, YBT1520_21080, YBT1520_22140; 2-oxoisovalerate dehydrogenase E2 component (dihydrolipoyl transacylase): YBT1520_22120.
* Oxaloacetate <=> L-Aspartate. L-Aspartate + 2-Oxoglutarate <=> Oxaloacetate + L-Glutamate (R00355, EC 2.6.1.1). Catalysed by aspartate aminotransferase: YBT1520_08855.
* alpha-Isopropylmalate => (2R,3S)-3-Isopropylmalate. (2R,3S)-3-Isopropylmalate <=> alpha-Isopropylmalate (R10170, EC 4.2.1.33). Catalysed by 3-isopropylmalate/(R)-2-methylmalate dehydratase large subunit: YBT1520_08105; 3-isopropylmalate/(R)-2-methylmalate dehydratase small subunit: leuD.
* (2R,3S)-3-Isopropylmalate => 4-Methyl-2-oxopentanoate. (2R,3S)-3-Isopropylmalate + NAD+ <=> 4-Methyl-2-oxopentanoate + CO2 + NADH + H+ (R10052, EC 1.1.1.85). Catalysed by 3-isopropylmalate dehydrogenase: YBT1520_08100.
* 4-Methyl-2-oxopentanoate <=> L-Leucine. L-Leucine + 2-Oxoglutarate <=> 4-Methyl-2-oxopentanoate + L-Glutamate (R01090, EC 2.6.1.42). Catalysed by branched-chain amino acid aminotransferase: YBT1520_08075, YBT1520_10080.
* 4-Methyl-2-oxopentanoate => 3-Methylbutanoyl-CoA. 4-Methyl-2-oxopentanoate + CoA + NAD+ <=> 3-Methylbutanoyl-CoA + CO2 + NADH + H+ (R01651, EC 1.2.1.25). Catalysed by 2-oxoisovalerate dehydrogenase E1 component subunit beta: YBT1520_22130; dihydrolipoyl dehydrogenase: acoL, YBT1520_21080, YBT1520_22140; 2-oxoisovalerate dehydrogenase E2 component (dihydrolipoyl transacylase): YBT1520_22120.
* 2-(2'-Methylthio)ethylmalic acid <=> 3-(2'-Methylthio)ethylmalic acid (R08620, EC 4.2.1.170). Catalysed by 3-isopropylmalate/(R)-2-methylmalate dehydratase large subunit: YBT1520_08105.
* Links 2-Oxo-5-methylthiopentanoic acid and Homomethionine. 2-Oxo-5-methylthiopentanoic acid + L-Amino acid <=> Homomethionine + 2-Oxo acid (R08622, EC 2.6.1.-). Catalysed by branched-chain amino acid aminotransferase: YBT1520_08075, YBT1520_10080.
* 2-(3'-Methylthio)propylmalic acid <=> 3-(3'-Methylthio)propylmalic acid (R08624, EC 4.2.1.170). Catalysed by 3-isopropylmalate/(R)-2-methylmalate dehydratase large subunit: YBT1520_08105.
* Links 2-Oxo-6-methylthiohexanoic acid and Dihomomethionine. 2-Oxo-6-methylthiohexanoic acid + L-Amino acid <=> Dihomomethionine + 2-Oxo acid (R08626, EC 2.6.1.-). Catalysed by branched-chain amino acid aminotransferase: YBT1520_08075, YBT1520_10080.
* 2-(4'-Methylthio)butylmalic acid <=> 3-(4'-Methylthio)butylmalic acid (R08628, EC 4.2.1.170). Catalysed by 3-isopropylmalate/(R)-2-methylmalate dehydratase large subunit: YBT1520_08105.
* 2-(5'-Methylthio)pentylmalic acid <=> 3-(5'-Methylthio)pentylmalic acid (R08634, EC 4.2.1.170). Catalysed by 3-isopropylmalate/(R)-2-methylmalate dehydratase large subunit: YBT1520_08105.
* 2-(6'-Methylthio)hexylmalic acid <=> 3-(6'-Methylthio)hexylmalic acid (R08641, EC 4.2.1.170). Catalysed by 3-isopropylmalate/(R)-2-methylmalate dehydratase large subunit: YBT1520_08105.
* 2-(7'-Methylthio)heptylmalic acid <=> 3-(7'-Methylthio)heptylmalic acid (R08645, EC 4.2.1.170). Catalysed by 3-isopropylmalate/(R)-2-methylmalate dehydratase large subunit: YBT1520_08105.

Name of this pathway: 2-Oxocarboxylic acid metabolism - Bacillus thuringiensis serovar kurstaki YBT-1520
KEGG pathway bthr01210
Class: Pathway map

Modules complete in this genome
* Valine/isoleucine biosynthesis, pyruvate => valine / 2-oxobutanoate => isoleucine (M00019)
* Ornithine biosynthesis, glutamate => ornithine (M00028)
* Citrate cycle, first carbon oxidation, oxaloacetate => 2-oxoglutarate (M00010)
* Citrate cycle, second carbon oxidation, 2-oxoglutarate => oxaloacetate (M00011)
* Leucine biosynthesis, 2-oxoisovalerate => 2-oxoisocaproate (M00432)
* Pyruvate oxidation, pyruvate => acetyl-CoA (M00307)
